One subsystem of Model Exported from COBRA Toolbox (emilpaulitz/PCM), a genome-scale metabolic model of an organism or community that the file does not name: 7 reactions and 1 gene.

reaction | equation | compartment | EC | gene rule | PMID
UTP:N-acetyl-alpha-D-glucosamine-1-phosphate uridylyltransferase | Uridine triphosphate + H+, proton + N-Acetyl-alpha-D-glucosamine 1-phosphate → Diphosphate, Pyrophosphate + UDP-N-acetyl-alpha-D-glucosamine | chloroplast | - | - | -
L-glutamine:D-fructose-6-phosphate isomerase (deaminating); | Glutamine + D-Fructose 6-phosphate → Glutamate + H+, proton + D-Glucosamine 6-phosphate | chloroplast | - | - | -
L-glutamine:D-fructose-6-phosphate isomerase (deaminating); (reversible) | Glutamate + H+, proton + D-Glucosamine 6-phosphate → Glutamine + D-Fructose 6-phosphate | chloroplast | - | - | -
alpha-D-Glucose 6-phosphate ketol-isomerase (reversible) | D-Fructose 6-phosphate → alpha-D-Glucose 6-phosphate | chloroplast | 5.3.1.9 | ATSus_1_4G31720 | -
alpha-D-Glucose 6-phosphate ketol-isomerase | alpha-D-Glucose 6-phosphate → D-Fructose 6-phosphate | chloroplast | 5.3.1.9 | ATSus_1_4G31720 | -
N-acetyl-D-glucosamine 1-phosphate 1,6-phosphomutase | N-Acetyl-D-glucosamine 6-phosphate → N-Acetyl-alpha-D-glucosamine 1-phosphate | chloroplast | - | - | -
N-acetyl-D-glucosamine 1-phosphate 1,6-phosphomutase (reversible) | N-Acetyl-alpha-D-glucosamine 1-phosphate → N-Acetyl-D-glucosamine 6-phosphate | chloroplast | - | - | -

Subsystem: MetaCyc:UDP-N-acetyl-D-glucosamine biosynthesis II